One subsystem of BIGb0393 (Mvgnu/glyclact), a genome-scale metabolic model of an organism or community that the file does not name: 8 reactions and 2 genes.
The model file names no subsystems; reactions are grouped by the subsystem or pathway that their identifiers have in BiGG, VMH, KEGG or MetaCyc, so a group may be only a fragment of its pathway.

1. 2 Methylprop 2 enoyl CoA  2 Methylbut 2 enoyl CoA, EC 4.2.1.17
   Trans-2-Methylbut-2-enoyl-CoA + H2O => (S)-3-Hydroxy-2-methylbutyryl-CoA  (cytosol)

2. 3 hydroxyacyl CoA dehydrogenase  2 Methylacetoacetyl CoA, EC 1.1.1.178, 1.1.1.35
   (S)-3-Hydroxy-2-methylbutyryl-CoA + NAD+ <=> 2-Methyl-3-acetoacetyl-CoA + H+ + NADH  (cytosol)
   Genes: MLEJPJDI_03709

3. 2-Methylacetyl-CoA thiolase, EC 2.3.1.16, 2.3.1.9
   2-Methyl-3-acetoacetyl-CoA + CoA => Acetyl-CoA + Propanoyl-CoA  (cytosol)

4. R02661
   FAD + Isobutyryl-CoA <=> 2-Methylprop-2-enoyl-CoA + FADH2  (cytosol)

5. 3-hydroxyacyl-CoA dehydratase (3-hydroxyisobutyryl-CoA) (mitochondria), EC 4.2.1.17
   2-Methylprop-2-enoyl-CoA + H2O => (S)-3-Hydroxyisobutyryl-CoA  (cytosol)

6. MCTC_1
   3-Methylbut-2-enoyl-CoA + ATP + Bicarbonate => 3-Methylglutaconyl-CoA + ADP + Phosphate + H+  (cytosol)
   Genes: MLEJPJDI_04409

7. Methylglutaconyl-CoA hydratase, EC 4.2.1.18
   3-Methylglutaconyl-CoA + H2O <=> Hydroxymethylglutaryl CoA  (cytosol)

8. 2-oxoisovalerate dehydrogenase (acylating; 3-methyl-2-oxopentanoate), EC 1.2.1.25
   (S)-3-Methyl-2-oxopentanoate + CoA + NAD+ => 2-Methylbutanoyl-CoA + CO2 + NADH  (cytosol)

Subsystem: Valine, leucine and isoleucine degradation